Thiamine metabolism in Vibrio cholerae O1 biovar El Tor str N16961
Subsystem of AGORA2 Vibrio cholerae O1 biovar El Tor str N16961, a genome-scale metabolic model of Vibrio cholerae O1 biovar El Tor str N16961, version 2.01. It holds 8 reactions and 8 genes.

1. 4-amino-5-hydroxymethyl-2-methylpyrimidine synthetase
   5-amino-1-(5-phospho-D-ribosyl)imidazole + H2O -> 4-Amino-5-hydroxymethyl-2-methylpyrimidine + glycolaldehyde + 0.5 O2 + phosphate  (cytosol)
   Genes: VC0061

2. hydroxymethylpyrimidine kinase (ATP), EC 2.7.1.49
   4-Amino-5-hydroxymethyl-2-methylpyrimidine + ATP -> 4-Amino-2-methyl-5-phosphomethylpyrimidine + ADP + H+  (cytosol)
   Genes: VC1296

3. phosphomethylpyrimidine kinase, EC 2.7.4.7
   4-Amino-2-methyl-5-phosphomethylpyrimidine + ATP -> 2-Methyl-4-amino-5-hydroxymethylpyrimidine diphosphate + ADP  (cytosol)
   Genes: VC1296

4. thiamine-phosphate diphosphorylase, EC 2.5.1.3
   2-Methyl-4-amino-5-hydroxymethylpyrimidine diphosphate + 4-Methyl-5-(2-phosphoethyl)-thiazole + H+ -> Diphosphate + Thiamin monophosphate  (cytosol)
   Genes: VC0062

5. thiamine-phosphate kinase, EC 2.7.4.16
   ATP + Thiamin monophosphate -> ADP + Thiamine diphosphate  (cytosol)
   Genes: VC2266

6. 4-amino-2-methyl-5-phosphomethylpyrimidine synthetase
   5-amino-1-(5-phospho-D-ribosyl)imidazole + H2O + NAD+ -> 4-Amino-2-methyl-5-phosphomethylpyrimidine + 2 Formate + 3 H+ + NADH  (cytosol)

7. thiazole phosphate synthesis
   ATP + L-cysteine + 1-deoxy-D-xylulose 5-phosphate + L-tyrosine -> 4-Hydroxy-benzyl alcohol + 4-Methyl-5-(2-phosphoethyl)-thiazole + L-alanine + AMP + CO2 + H2O + H+ + Diphosphate  (cytosol)
   Genes: unknown gene and VC0064 and unknown gene and VC0065 and unknown gene and VC0063

8. thiamine kinase, EC 2.7.1.89
   ATP + Thiamin -> ADP + H+ + Thiamin monophosphate  (cytosol)
   Genes: VC1893

Genes: VC0061, VC1296, VC0064, VC0065, VC0063, VC1893, VC2266, VC0062